ccme_p (ZOROLOLO/Chroococcidiopsis_GEM): L-asparagine biosynthesis III (tRNA-dependent)
Organism: an organism or community that the file does not name
7 reactions and 9 genes.

1. L-Glutamine amidohydrolase, EC 3.5.1.38, 3.5.1.2
   H2O + L-Glutamine => NH3 + L-Glutamate  (cytosol)
   Genes: NZ_CP083761_1_775

2. D-Glutamine amidohydrolase, EC 3.5.1.38, 3.5.1.2
   H2O + D-Glutamine => NH3 + D-Glutamate  (cytosol)
   Genes: NZ_CP083761_1_775

3. L-Asparagine amidohydrolase, EC 3.5.1.38, 3.5.1.2
   H2O + L-Asparagine => NH3 + L-Aspartate  (cytosol)
   Genes: NZ_CP083761_1_775

4. L-Aspartate ammonia-lyase, EC 4.3.1.1
   L-Aspartate => NH3 + Fumarate  (cytosol)
   Genes: NZ_CP083761_1_775 or NZ_CP083761_1_5305

5. L-Aspartate:tRNAAsn ligase (AMP-forming), EC 6.1.1.23
   ATP + L-Aspartate + tRNA(Asn) => PPi + H+ + AMP + Asp-tRNA(Asn)  (cytosol)
   Genes: NZ_CP083761_1_4121

6. asparaginyl-tRNA synthase (glutamine-hydrolysing), EC 6.3.5.6
   2 H2O + ATP + L-Glutamine + Asp-tRNA(Asn) => Phosphate + 2 H+ + ADP + L-Glutamate + L-Asparagine + tRNA(Asn)  (cytosol)
   Genes: (NZ_CP083761_1_2783 or NZ_CP083761_1_3319 or NZ_CP083761_1_3933 or NZ_CP083761_1_5370 or NZ_CP083762_1_284) and NZ_CP083761_1_988

7. L-Aspartate:tRNA(Asp) ligase (AMP-forming), EC 6.1.1.23
   ATP + L-Aspartate + tRNA(Asp) <=> PPi + H+ + AMP + L-Aspartyl-tRNA(Asp)  (cytosol)
   Genes: NZ_CP083761_1_4121